One subsystem of Path2Models BMID000000141744, a genome-scale metabolic model of Desulfarculus baarsii (strain ATCC 33931 / DSM 2075 / VKM B-1802 / 2st14): 10 reactions and 13 genes.
The model assigns no subsystems; reactions are grouped by the KEGG pathway of their KEGG reaction, so a group may be only a fragment of its pathway. Arrows are two-way because the pipeline did not curate directions.

1. L-cysteine:[ThiI] sulfurtransferase, EC 2.8.1.7
   L-cysteine zwitterion + [Enzyme]-cysteine <=> L-alanine zwitterion + [Enzyme]-S-sulfanylcysteine  (intracellular)
   Genes: Deba_0688

2. ATP:4-methyl-5-(2-hydroxyethyl)-thiazole 2-phosphotransferase, EC 2.7.1.50
   H(+) + ADP + 4-methyl-5-(2-phosphonatooxyethyl)thiazole(2-) <=> ATP + 5-(2-hydroxyethyl)-4-methylthiazole  (intracellular)
   Genes: Deba_2988 or MetaCyc_GH2J_3040_MONOMER

3. ATP:4-amino-2-methyl-5-phosphomethylpyrimidine phosphotransferase, EC 2.7.4.7
   2-Methyl-4-amino-5-hydroxymethylpyrimidine diphosphate + ADP <=> ATP + 4-amino-2-methyl-5-phosphonatomethylpyrimidine(2-)  (intracellular)
   Genes: Deba_0205 or MetaCyc_GH2J_209_MONOMER

4. ATP:4-amino-5-hydroxymethyl-2-methylpyrimidine 5-phosphotransferase, EC 2.7.1.49
   H(+) + ADP + 4-amino-2-methyl-5-phosphonatomethylpyrimidine(2-) <=> ATP + 4-amino-5-hydroxymethyl-2-methylpyrimidine  (intracellular)
   Genes: Deba_0205 or MetaCyc_GH2J_209_MONOMER

5. R03472
   4-amino-5-hydroxymethyl-2-methylpyrimidine <=> 5-amino-1-(5-phosphonato-D-ribosyl)imidazol-3-ium  (intracellular)
   Genes: Deba_0206 or Deba_2032

6. 2-methyl-4-amino-5-hydroxymethylpyrimidine-diphosphate:4-methyl-5-(2-phosphoethyl)-thiazole 2-methyl-4-aminopyridine-5-methenyltransferase, EC 2.5.1.3
   H(+) + 2-Methyl-4-amino-5-hydroxymethylpyrimidine diphosphate + 4-methyl-5-(2-phosphonatooxyethyl)thiazole(2-) <=> diphosphate(3-) + thiamine(1+) monophosphate(2-)  (intracellular)
   Genes: Deba_2987 or MetaCyc_GH2J_3039_MONOMER

7. ATP:thiamin-phosphate phosphotransferase, EC 2.7.4.16
   ATP + thiamine(1+) monophosphate(2-) <=> ADP + Thiamine diphosphate  (intracellular)
   Genes: Deba_2436 or MetaCyc_GH2J_2473_MONOMER

8. Thiamin diphosphate phosphohydrolase, EC 3.6.1.15
   H2O + Thiamine diphosphate <=> H(+) + thiamine(1+) monophosphate(2-) + phosphate  (intracellular)
   Genes: Deba_2436

9. 1-Deoxy-D-xylulose-5-phosphate pyruvate-lyase (carboxylating), EC 2.2.1.7
   H(+) + pyruvate + D-glyceraldehyde 3-phosphate <=> CO(2) + 1-deoxy-D-xylulose 5-phosphate(2-)  (intracellular)
   Genes: Deba_1927 or MetaCyc_GH2J_1961_MONOMER

10. 2-(2-carboxy-4-methylthiazol-5-yl)ethyl phosphate isomerase, EC 5.3.99.10
   2-(2-carboxy-4-methylthiazol-5-yl)ethyl phosphate <=> (R,Z)- 2-(2-carboxy-4-methylthiazol-5(2H)-ylidene)ethyl phosphate  (intracellular)
   Genes: MetaCyc_GH2J_3039_MONOMER

Genes: Deba_2436, MetaCyc_GH2J_2473_MONOMER, Deba_0688, Deba_0206, Deba_2032, Deba_2988, MetaCyc_GH2J_3040_MONOMER, Deba_0205, MetaCyc_GH2J_209_MONOMER, Deba_2987, MetaCyc_GH2J_3039_MONOMER, Deba_1927, MetaCyc_GH2J_1961_MONOMER

Subsystem: Thiamine metabolism